UTP and CTP dephosphorylation I in an organism or community that the file does not name
Subsystem of bin_197 (David-Lee86/min-com-choc), a genome-scale metabolic model of an organism or community that the file does not name. It holds 7 reactions and 3 genes.

1. Cytidine-5'-monophosphate phosphohydrolase (RXN-14026)
   CMP + H2O => cytidine + phosphate  (cytosol)
   Genes: (bin_197_contig7_325999_326727_+) or (bin_197_contig6_4852_6237_-)

2. UTP diphosphohydrolase (RXN-12196)
   H2O + UTP => H+ + phosphate + UDP  (cytosol)

3. UDP diphosphohydrolase (RXN-12197)
   UDP + H2O => phosphate + UMP + H+  (cytosol)

4. Uridine 5'-monophosphate phosphohydrolase (RXN-14025)
   UMP + H2O => uridine + phosphate  (cytosol)
   Genes: (bin_197_contig7_325999_326727_+) or (bin_197_contig6_4852_6237_-)

5. UTP:ammonia ligase(ADP-forming) (CTPSYN-RXN)
   ATP + UTP + L-glutamine + H2O => 2 H+ + ADP + phosphate + CTP + L-glutamate  (cytosol)
   Genes: bin_197_contig2_64305_65918_-

6. CTP diphosphohydrolase (RXN-12195)
   H2O + CTP => H+ + phosphate + CDP  (cytosol)

7. CDP diphosphohydrolase (RXN-12198)
   CDP + H2O => phosphate + CMP + H+  (cytosol)